MD3_refined (SystemsBioinformatics/pub-data): Amino acids and related molecules
Organism: Lactiplantibacillus plantarum WCFS1
62 reactions and 13 genes.

1. L amino acid ligase  Ser Ala
   L-Alanine + ATP + L-Serine => ADP + H+ + Phosphate + Ser Ala  (cytosol)
   Genes: lp_0493

2. L amino acid ligase  thr gly
   ATP + Glycine + L-Threonine => Thr Gly + ADP + H+ + Phosphate  (cytosol)
   Genes: lp_0493

3. L amino acid ligase  Ala Ala
   2 L-Alanine + ATP => ADP + Ala Ala + H+ + Phosphate  (cytosol)
   Genes: lp_0493

4. L amino acid ligase  L alanylglycine
   L-Alanine + ATP + Glycine => L alanylglycine + ADP + H+ + Phosphate  (cytosol)
   Genes: lp_0493

5. L amino acid ligase  L serylglycine
   ATP + Glycine + L-Serine => L Serylglycine + ADP + H+ + Phosphate  (cytosol)
   Genes: lp_0493

6. D-serine deaminase, EC 4.3.1.18
   D-Serine => Ammonium + Pyruvate  (cytosol)
   Genes: lp_2776

7. L amino acid ligase  L glycine L glycine
   ATP + 2 Glycine => ADP + Glycylglycine + H+ + Phosphate  (cytosol)
   Genes: lp_0493

8. L amino acid ligase  Ser Ser
   ATP + 2 L-Serine => ADP + H+ + Phosphate + Ser Ser  (cytosol)
   Genes: lp_0493

9. L amino acid ligase  Gly Cys
   ATP + L-Cysteine + Glycine => ADP + Gly Cys + H+ + Phosphate  (cytosol)
   Genes: lp_0493

10. L amino acid ligase  ser his
   ATP + L-Histidine + L-Serine => ADP + H+ + Phosphate + Ser His  (cytosol)
   Genes: lp_0493

11. L amino acid  ser phe
   ATP + L-Phenylalanine + L-Serine => ADP + H+ + Phosphate + Ser Phe  (cytosol)
   Genes: lp_0493

12. L amino acid ligase  gly tyr
   ATP + Glycine + L-Tyrosine => ADP + Gly Try + H+ + Phosphate  (cytosol)
   Genes: lp_0493

13. L amino acid ligase  thr gln
   ATP + L-Glutamine + L-Threonine => ADP + H+ + Phosphate + Thr Gln  (cytosol)
   Genes: lp_0493

14. L amino acid ligase  ala asn
   L-Alanine + L-Asparagine + ATP => ADP + Ala Asn + H+ + Phosphate  (cytosol)
   Genes: lp_0493

15. L amino acid ligase  ala gln, EC 6.3.2.28
   L-Alanine + ATP + L-Glutamine => ADP + Ala Gln + H+ + Phosphate  (cytosol)
   Genes: lp_0493

16. L amino acid ligase  ser gln
   ATP + L-Glutamine + L-Serine => ADP + H+ + Phosphate + Ser Gln  (cytosol)
   Genes: lp_0493

17. L amino acid ligase  ser trp
   ATP + L-Serine + L-Tryptophan => ADP + H+ + Phosphate + Ser Trp  (cytosol)
   Genes: lp_0493

18. L amino acid ligase  ala trp
   L-Alanine + ATP + L-Tryptophan => ADP + Ala Trp + H+ + Phosphate  (cytosol)
   Genes: lp_0493

19. L amino acid  Ala Tyr
   L-Alanine + ATP + L-Tyrosine => ADP + Ala Tyr + H+ + Phosphate  (cytosol)
   Genes: lp_0493

20. L amino acid ligase  Ser Tyr
   ATP + L-Serine + L-Tyrosine => ADP + H+ + Phosphate + Ser Tyr  (cytosol)
   Genes: lp_0493

21. O succinylhomoserine lyase  elimination   reversible, EC 2.5.1.48, 4.2.99.9, 4.3.1.-
   H2O + O-Succinyl-L-homoserine => 2-Oxobutanoate + H+ + Ammonium + Succinate  (cytosol)
   Genes: lp_2634

22. L amino acid ligase  Ala Ser
   L-Alanine + ATP + L-Serine => ADP + Ala Ser + H+ + Phosphate  (cytosol)
   Genes: lp_0493

23. Adenylyl-sulfate kinase, EC 2.7.1.25
   Adenosine 5'-phosphosulfate + ATP <=> ADP + H+ + 3'-Phosphoadenylyl sulfate  (cytosol)
   Genes: lp_1379

24. L amino acid ligase  gly gln
   ATP + L-Glutamine + Glycine => ADP + Gly Gln + H+ + Phosphate  (cytosol)
   Genes: lp_0493

25. L amino acid ligase  Ala phe
   L-Alanine + ATP + L-Phenylalanine => ADP + Ala Phe + H+ + Phosphate  (cytosol)
   Genes: lp_0493

26. L amino acid ligase  gly phe
   ATP + Glycine + L-Phenylalanine => ADP + Gly Phe + H+ + Phosphate  (cytosol)
   Genes: lp_0493

27. L amino acid ligase  Thr Phe
   ATP + L-Phenylalanine + L-Threonine => ADP + H+ + Phosphate + Thr Phe  (cytosol)
   Genes: lp_0493

28. 2 keto 4 methylthiobutyrate transamination
   2-keto-4-methylthiobutyrate + L-Aspartate => L-Methionine + Oxaloacetate  (cytosol)
   Genes: lp_0339

29. L amino acid ligase  met his
   ATP + L-Histidine + L-Methionine => ADP + H+ + Met His + Phosphate  (cytosol)
   Genes: lp_0493

30. L amino acid ligase  Thr Met
   ATP + L-Methionine + L-Threonine => ADP + H+ + Phosphate + Thr Met  (cytosol)
   Genes: lp_0493

31. L amino acid ligase  Met Tyr
   ATP + L-Methionine + L-Tyrosine => ADP + H+ + Met Tyr + Phosphate  (cytosol)
   Genes: lp_0493

32. L methionine S oxide reductase  H2O2
   Hydrogen peroxide + L-Methionine => H2O + L Methionine S oxide  (cytosol)
   Genes: lp_1835

33. L methionine S oxide reductase  trdrd, EC 1.8.4.11, 1.8.4.13, 1.8.4.14
   L Methionine S oxide + Reduced thioredoxin => H2O + L-Methionine + Oxidized thioredoxin  (cytosol)
   Genes: lp_1835

34. L amino acid ligase  Ser Met
   ATP + L-Methionine + L-Serine => ADP + H+ + Phosphate + Ser Met  (cytosol)
   Genes: lp_0493

35. L amino acid ligase  Ala Met
   L-Alanine + ATP + L-Methionine => ADP + Ala Met + H+ + Phosphate  (cytosol)
   Genes: lp_0493

36. L amino acid ligase  met met
   ATP + 2 L-Methionine => ADP + H+ + Met Met + Phosphate  (cytosol)
   Genes: lp_0493

37. L amino acid ligase  met phe
   ATP + L-Methionine + L-Phenylalanine => ADP + H+ + Met Phe + Phosphate  (cytosol)
   Genes: lp_0493

38. L amino acid ligase  Gly Met
   ATP + Glycine + L-Methionine => ADP + Gly Met + H+ + Phosphate  (cytosol)
   Genes: lp_0493

39. L methionine R oxide  H2O2
   Hydrogen peroxide + L-Methionine => H2O + L methionine R oxide  (cytosol)
   Genes: lp_1836

40. L methionine R oxide reductase  trdrd
   L methionine R oxide + Reduced thioredoxin => H2O + L-Methionine + Oxidized thioredoxin  (cytosol)
   Genes: lp_1836

41. L amino acid ligase  ala his
   L-Alanine + ATP + L-Histidine => ADP + Ala His + H+ + Phosphate  (cytosol)
   Genes: lp_0493

42. O-acetyl-L-serine sulfhydrylase, EC 2.5.1.47
   O-Acetyl-L-serine + Thiosulfate => Acetate + S-Sulfo-L-cysteine  (cytosol)
   Genes: lp_2634

43. L amino acid ligase  Ser Ile
   ATP + L-Isoleucine + L-Serine => ADP + H+ + Phosphate + Ser Ile  (cytosol)
   Genes: lp_0493

44. L amino acid ligase  Thr Thr
   ATP + 2 L-Threonine => ADP + H+ + Phosphate + Thr Thr  (cytosol)
   Genes: lp_0493

45. L amino acid ligase  Ala Val
   L-Alanine + ATP + L-Valine => ADP + Ala Val + H+ + Phosphate  (cytosol)
   Genes: lp_0493

46. L amino acid ligase  Ser Val
   ATP + L-Serine + L-Valine => ADP + H+ + Phosphate + Ser Val  (cytosol)
   Genes: lp_0493

47. L amino acid ligase  Gly Leu
   ATP + Glycine + L-Leucine => ADP + Gly Leu + H+ + Phosphate  (cytosol)
   Genes: lp_0493

48. L amino acid ligase  ser leu
   ATP + L-Leucine + L-Serine => ADP + H+ + Phosphate + Ser Leu  (cytosol)
   Genes: lp_0493

49. L amino acid ligase  Ala Leu
   L-Alanine + ATP + L-Leucine => ADP + Ala Leu + H+ + Phosphate  (cytosol)
   Genes: lp_0493

50. L amino acid ligase  Thr Leu
   ATP + L-Leucine + L-Threonine => ADP + H+ + Phosphate + Thr Leu  (cytosol)
   Genes: lp_0493

51. L amino acid ligase  Ala Ile
   L-Alanine + ATP + L-Isoleucine => ADP + Ala Ile + H+ + Phosphate  (cytosol)
   Genes: lp_0493

52. Diaminopimelate epimerase, EC 5.1.1.7
   LL-2,6-Diaminoheptanedioate <=> Meso-2,6-Diaminoheptanedioate  (cytosol)
   Genes: lp_2185

53. O-succinylhomoserine lyase (L-cysteine), EC 2.5.1.48
   L-Cysteine + O-Succinyl-L-homoserine => L-Cystathionine + H+ + Succinate  (cytosol)
   Genes: lp_2634

54. O succinylhomoserine lyase  H2S, EC 2.5.1.-, 2.5.1.48
   Hydrogen sulfide + O-Succinyl-L-homoserine => L-Homocysteine + Succinate  (cytosol)
   Genes: lp_2634

55. Methionine synthase, EC 2.1.1.13
   5-Methyltetrahydrofolate + L-Homocysteine => H+ + L-Methionine + 5,6,7,8-Tetrahydrofolate  (cytosol)
   Genes: lp_1375

56. Cystathionine beta synthase, EC 4.2.1.22
   L-Homocysteine + L-Serine => L-Cystathionine + H2O  (cytosol)
   Genes: lp_0256

57. O succinylhomoserine lyase  methanethiol, EC 4.2.99.9
   Methanethiol + O-Succinyl-L-homoserine => H+ + L-Methionine + Succinate  (cytosol)
   Genes: lp_2634

58. L-aspartase, EC 4.3.1.1
   L-Aspartate => Fumarate + Ammonium  (cytosol)
   Genes: lp_2830

59. Tyrosine transaminase, EC 2.6.1.1, 2.6.1.5, 2.6.1.57, 2.6.1.9
   2-Oxoglutarate + L-Tyrosine <=> 3-(4-Hydroxyphenyl)pyruvate + L-Glutamate  (cytosol)
   Genes: lp_2551

60. 4-aminobutyrate transaminase, EC 2.6.1.19
   4-Aminobutanoate + 2-Oxoglutarate <=> L-Glutamate + Succinic semialdehyde  (cytosol)
   Genes: lp_1721

61. Phenylalanine transaminase, EC 2.6.1.1, 2.6.1.42, 2.6.1.5, 2.6.1.57, 2.6.1.58, 2.6.1.9
   2-Oxoglutarate + L-Phenylalanine <=> L-Glutamate + Phenylpyruvate  (cytosol)
   Genes: lp_2551

62. Histidinol phosphate transaminase, EC 2.6.1.9
   L-Glutamate + 3-(Imidazol-4-yl)-2-oxopropyl phosphate <=> 2-Oxoglutarate + H+ + L-Histidinol phosphate  (cytosol)
   Genes: lp_2551

Genes: lp_1836, lp_0493, lp_2776, lp_2551, lp_1721, lp_2634, lp_1379, lp_1835, lp_0339, lp_1375, lp_2185, lp_0256, lp_2830